Fatty acid biosynthesis in an organism or community that the file does not name
Subsystem of bin_151 (hariszaf/microbetag), a genome-scale metabolic model of an organism or community that the file does not name. It holds 23 reactions and 13 genes.
The model file names no subsystems; reactions are grouped by the subsystem or pathway that their identifiers have in BiGG, VMH, KEGG or MetaCyc, so a group may be only a fragment of its pathway.

1. (3R)-3-Hydroxybutanoyl-[acyl-carrier-protein] hydro-lyase, EC 2.3.1.85, 2.3.1.86, 4.2.1.58
   (R)-3-Hydroxyoctanoyl-[acyl-carrier protein] <=> (2E)-Octenoyl-[acp] + H2O  (cytosol)
   Genes: bin_151.peg.1112

2. (3R)-3-Hydroxybutanoyl-[acyl-carrier-protein] hydro-lyase, EC 4.2.1.58
   (R)-3-Hydroxybutanoyl-[acyl-carrier protein] <=> But-2-enoyl-[acyl-carrier protein] + H2O  (cytosol)
   Genes: bin_151.peg.1112

3. (3R)-3-Hydroxypalmitoyl-[acyl-carrier-protein] hydro-lyase, EC 2.3.1.85, 2.3.1.86, 4.2.1.59
   HMA <=> (2E)-Tetradecenoyl-[acp] + H2O  (cytosol)
   Genes: bin_151.peg.1112

4. (3R)-3-Hydroxypalmitoyl-[acyl-carrier-protein]:NADP+ oxidoreductase, EC 1.1.1.100, 2.3.1.85, 2.3.1.86
   R-3-hydroxypalmitoyl-acyl-carrierprotein- + NADP <=> 3-oxohexadecanoyl-acp + NADPH  (cytosol)
   Genes: bin_151.peg.525

5. (3R)-3-Hydroxydodecanoyl-[acyl-carrier-protein]:NADP+ oxidoreductase, EC 1.1.1.100, 2.3.1.85, 2.3.1.86
   D-3-Hydroxydodecanoyl-[acp] + NADP <=> NADPH + 3-oxododecanoyl-acp  (cytosol)
   Genes: bin_151.peg.525

6. (3R)-3-Hydroxydecanoyl-[acyl-carrier-protein]:NADP+ oxidoreductase, EC 1.1.1.100, 2.3.1.85, 2.3.1.86
   (R)-3-Hydroxydecanoyl-[acyl-carrier protein] + NADP <=> 3-oxodecanoyl-acp + NADPH + H+  (cytosol)
   Genes: bin_151.peg.525

7. (3R)-3-Hydroxyhexanoyl-[acyl-carrier-protein]:NADP+ oxidoreductase, EC 1.1.1.100, 2.3.1.85, 2.3.1.86
   D-3-Hydroxyhexanoyl-[acp] + NADP <=> NADPH + 3-Oxohexanoyl-[acp]  (cytosol)
   Genes: bin_151.peg.525

8. (3R)-3-Hydroxybutanoyl-[acyl-carrier-protein] hydro-lyase, EC 2.3.1.85, 2.3.1.86, 4.2.1.58
   D-3-Hydroxyhexanoyl-[acp] <=> (2E)-Hexenoyl-[acp] + H2O  (cytosol)
   Genes: bin_151.peg.1112

9. (3R)-3-Hydroxybutanoyl-[acyl-carrier protein]:NADP+ oxidoreductase, EC 1.1.1.100, 2.3.1.85, 2.3.1.86
   NADP + (R)-3-Hydroxybutanoyl-[acyl-carrier protein] <=> NADPH + Acetoacetyl-ACP  (cytosol)
   Genes: bin_151.peg.525

10. (3R)-3-Hydroxytetradecanoyl-[acyl-carrier-protein]:NADP+ oxidoreductase, EC 1.1.1.100, 2.3.1.85, 2.3.1.86
   NADP + HMA <=> NADPH + 3-oxotetradecanoyl-acp  (cytosol)
   Genes: bin_151.peg.525

11. (3R)-3-Hydroxybutanoyl-[acyl-carrier-protein] hydro-lyase, EC 2.3.1.85, 2.3.1.86, 4.2.1.58
   D-3-Hydroxydodecanoyl-[acp] <=> (2E)-Dodecenoyl-[acp] + H2O  (cytosol)
   Genes: bin_151.peg.1112

12. Acetyl-CoA:carbon-dioxide ligase (ADP-forming), EC 6.4.1.2
   ATP + Acetyl-CoA + H2CO3 => ADP + Phosphate + H+ + Malonyl-CoA  (cytosol)
   Genes: bin_151.peg.1612 or bin_151.peg.726 or bin_151.peg.1616 or bin_151.peg.726 or bin_151.peg.1616 or bin_151.peg.1611

13. Malonyl-CoA:[acyl-carrier-protein] S-malonyltransferase, EC 2.3.1.39, 2.3.1.85, 2.3.1.86
   H+ + Malonyl-CoA + ACP <=> CoA + Malonyl-acyl-carrierprotein-  (cytosol)
   Genes: bin_151.peg.2595 or bin_151.peg.524

14. butyryl-[acyl-carrier protein]:malonyl-[acyl-carrier-protein] C-acyltransferase (decarboxylating), EC 2.3.1.179, 2.3.1.180, 2.3.1.41
   Butyryl-ACP + Malonyl-acyl-carrierprotein- => 3-Oxohexanoyl-[acp] + CO2 + ACP  (cytosol)
   Genes: bin_151.peg.523 or bin_151.peg.2109

15. acetyl-CoA:[acyl-carrier-protein] S-acetyltransferase, EC 2.3.1.179, 2.3.1.180, 2.3.1.38
   Acetyl-CoA + ACP <=> CoA + Acetyl-ACP  (cytosol)
   Genes: bin_151.peg.524

16. Acyl-[acyl-carrier-protein]:malonyl-[acyl-carrier-protein] C-acyltransferase (decarboxylating), EC 2.3.1.179, 2.3.1.180, 2.3.1.41
   Acetyl-ACP + Malonyl-acyl-carrierprotein- => CO2 + Acetoacetyl-ACP + ACP  (cytosol)
   Genes: bin_151.peg.523 or bin_151.peg.2109

17. hexanoyl-[acyl-carrier protein]:malonyl-[acyl-carrier-protein] C-acyltransferase (decarboxylating), EC 2.3.1.179, 2.3.1.180, 2.3.1.41
   Hexanoyl-ACP + H+ + Malonyl-acyl-carrierprotein- => 3-oxooctanoyl-acp + CO2 + ACP  (cytosol)
   Genes: bin_151.peg.523 or bin_151.peg.2109

18. (3R)-3-Hydroxyoctanoyl-[acyl-carrier-protein]:NADP+ oxidoreductase, EC 1.1.1.100, 2.3.1.85, 2.3.1.86
   NADP + (R)-3-Hydroxyoctanoyl-[acyl-carrier protein] <=> NADPH + H+ + 3-oxooctanoyl-acp  (cytosol)
   Genes: bin_151.peg.525

19. FabH, EC 2.3.1.180
   Acetyl-CoA + Malonyl-acyl-carrierprotein- => Acetoacetyl-ACP + CoA + CO2  (cytosol)
   Genes: bin_151.peg.689 or bin_151.peg.2312 or bin_151.peg.787

20. Decanoyl-[acyl-carrier protein]:malonyl-[acyl-carrier-protein] C-acyltransferase (decarboxylating), EC 2.3.1.179, 2.3.1.180, 2.3.1.41
   Decanoyl-ACP + Malonyl-acyl-carrierprotein- => 3-oxododecanoyl-acp + CO2 + ACP  (cytosol)
   Genes: bin_151.peg.523 or bin_151.peg.2109

21. dodecanoyl-[acyl-carrier-protein]:malonyl-[acyl-carrier-protein] C-acyltransferase (decarboxylating), EC 2.3.1.179, 2.3.1.180, 2.3.1.41
   Dodecanoyl-ACP + Malonyl-acyl-carrierprotein- => 3-oxotetradecanoyl-acp + CO2 + ACP  (cytosol)
   Genes: bin_151.peg.523 or bin_151.peg.2109

22. Tetradecanoyl-[acyl-carrier protein]:malonyl-[acyl-carrier-protein] C-acyltransferase (decarboxylating), EC 2.3.1.179, 2.3.1.180, 2.3.1.41
   Myristoyl-ACP + Malonyl-acyl-carrierprotein- => CO2 + 3-oxohexadecanoyl-acp + ACP  (cytosol)
   Genes: bin_151.peg.523 or bin_151.peg.2109

23. Octanoyl-[acyl-carrier protein]:malonyl-[acyl-carrier-protein] C-acyltransferase (decarboxylating), EC 2.3.1.179, 2.3.1.180, 2.3.1.41
   Octanoyl-ACP + Malonyl-acyl-carrierprotein- => CO2 + 3-oxodecanoyl-acp + ACP  (cytosol)
   Genes: bin_151.peg.523 or bin_151.peg.2109

Genes: bin_151.peg.1112, bin_151.peg.523, bin_151.peg.2109, bin_151.peg.689, bin_151.peg.2312, bin_151.peg.787, bin_151.peg.525, bin_151.peg.2595, bin_151.peg.524, bin_151.peg.1612, bin_151.peg.726, bin_151.peg.1616, bin_151.peg.1611